# Shigellosis - Escherichia coli SMS-3-5 (environmental)
KEGG pathway ecm05131
Organism: Escherichia coli SMS-3-5 (environmental) (Prokaryotes > Bacteria > Enterobacteria > Escherichia)
Genes are placed on KEGG's reference pathway by orthology. The organism may not use every step.
Class: Human Diseases > Infectious disease: bacterial

Shigellosis, or bacillary dysentery, is an intestinal infection caused by Shigella, a genus of enterobacteria. Shigella are potential food-borne pathogens that are capable of colonizing the intestinal epithelium by exploiting epithelial-cell functions and circumventing the host innate immune response. During basolateral entry into the host-cell cytoplasm, Shigella deliver a subset of effectors into the host cells through the type III secretion system. The effectors induce membrane ruffling through the stimulation of the Rac1-WAVE-Arp2/3 pathway, enabling bacterial entry into the epithelial cells. During multiplication within the cells, Shigella secrete another subset of effectors. VirG induces actin polymerization at one pole of the bacteria, allowing the bacteria to spread intracellularly and to infect adjacent cells. OspF, OspG and IpaH(9.8) downregulate the production of proinflammatory cytokines such as IL-8, helping bacteria circumvent the innate immune response.

Genes
* lafA (EcSMS35_0276): lateral flagellar flagellin LafA [K02406]
* fliC (EcSMS35_1258): flagellin FliC [K02406]
* EcSMS35_1664: fimbrial protein [K07345]
* lpfA (EcSMS35_4096): long polar fimbrial operon protein LpfA [K07345]
* EcSMS35_4840: type-1 fimbrial protein homolog [K07345]
* EcSMS35_4020: putative type III cell invasion protein SipB [K13285]
* EcSMS35_4022: putative type III effector protein SipD [K13287]
